GCA_000297775.1 (dienerlab/2026_strain_course): succinate to plastoquinol oxidase
Organism: an organism or community that the file does not name
7 reactions and 2 genes.

1. fumarate reductase, EC 1.3.5.1
   Fumarate + Menaquinol 8 => Succinate + Menaquinone 8  (cytosol)
   Genes: JH815513_1_304 or JH815513_1_305

2. fumarate reductase complex (i.e. FRD, involved in anaerobic respiration, repressed in aerobic respiration), EC 1.3.5.1
   Succinate + Ubiquinone-8 => Fumarate + Ubiquinol-8  (cytosol)
   Genes: JH815513_1_304 or JH815513_1_305

3. fumarate reductase, EC 1.3.5.1
   Fumarate + 2-Demethylmenaquinol 8 => Succinate + 2-Demethylmenaquinone 8  (cytosol)
   Genes: JH815513_1_304 or JH815513_1_305

4. Succinic dehydrogenase, EC 1.3.5.1
   Succinate + Ubiquinone-6 => Fumarate + Ubiquinol-6  (cytosol)
   Genes: JH815513_1_304 or JH815513_1_305

5. fumarate reductase, EC 1.3.5.1
   Fumarate + Menaquinol6 => Succinate + Menaquinone6  (cytosol)
   Genes: JH815513_1_304 or JH815513_1_305

6. succinate dehydrogenase (menaquinol 7:0 proton), EC 1.3.5.1
   Fumarate [cytosol] + mql7 [extracellular space] <=> Succinate [cytosol] + Menaquinone 7 [extracellular space]
   Genes: JH815513_1_304 or JH815513_1_305

7. succinate dehydrogenase (methylmenaquinol 7: 0proton), EC 1.3.5.1
   Fumarate [cytosol] + methymenaquinol 7 [extracellular space] => Succinate [cytosol] + methylmenaquinone 7 [extracellular space]
   Genes: JH815513_1_304 or JH815513_1_305

Genes: JH815513_1_304, JH815513_1_305